One subsystem of AGORA2 Staphylococcus epidermidis VCU120, a genome-scale metabolic model of Staphylococcus epidermidis VCU120, version 2.01: 10 reactions and 10 genes.

reaction | equation | compartment | EC | gene rule | PMID
glutamate-1-semialdehyde aminotransferase | L-Glutamate 1-semialdehyde <=> 5-Amino-4-oxopentanoate | cytosol | 5.4.3.8 | SEVCU120_RS04590 or SEVCU120_RS01675 | -
Porphobilinogen Synthase | 2 5-Amino-4-oxopentanoate => 2 H2O + H+ + Porphobilinogen | cytosol | 4.2.1.24 | SEVCU120_RS01670 | -
Hydroxymethylbilane Synthase | H2O + 4 Porphobilinogen => Hydroxymethylbilane + 4 Ammonium | cytosol | 2.5.1.61, 4.3.1.8 | SEVCU120_RS01660 | -
Uroporphyrinogen-Iii Synthase | Hydroxymethylbilane => H2O + Uroporphyrinogen III | cytosol | 4.2.1.75 | SEVCU120_RS01665 | -
Uroporphyrinogen Decarboxylase (Uroporphyrinogen Iii) | 4 H+ + Uroporphyrinogen III => 4 CO2 + Coproporphyrinogen III | cytosol | 4.1.1.37 | SEVCU120_RS01025 | -
Coproporphyrinogen Oxidase (O2 Required) | Coproporphyrinogen III + 2 H+ + O2 => 2 CO2 + 2 H2O + Protoporphyrinogen IX | cytosol | 1.3.3.3 | SEVCU120_RS09915 | -
protoporphyrin hydrolase | 3 O2 + 2 Protoporphyrinogen IX => 6 H2O + 2 Protoporphyrin | cytosol | 1.3.3.4 | SEVCU120_RS01035 | -
Ferrochelatase, Cytosol | Fe2+ + Protoporphyrin => 2 H+ + Protoheme | cytosol | - | SEVCU120_RS01030 | -
Heme O synthase | Farnesyl diphosphate + H2O + Protoheme => Heme O + Diphosphate | cytosol | 2.5.1.- | SEVCU120_RS08590 | -
uroporphyrinogen decarboxylase (uroporphyrinogen I) | UroporphyrinogenI + 4 H+ => 4 CO2 + Coproporphyrinogen I | cytosol | 4.1.1.37 | SEVCU120_RS01025 | -

Subsystem: Heme synthesis